Path2Models BMID000000142678: Polyketide sugar unit biosynthesis
Organism: Desulfovibrio hydrothermalis AM13 = DSM 14728
4 reactions and 5 genes.
The model assigns no subsystems; reactions are grouped by the KEGG pathway of their KEGG reaction, so a group may be only a fragment of its pathway. Arrows are two-way because the pipeline did not curate directions.

- H(+) + dTDP-4-dehydro-6-deoxy-L-mannose(2-) + NADPH <-> NADP(+) + dTDP-6-deoxy-beta-L-mannose in the intracellular. dTDP-6-deoxy-L-talose:NADP+ 4-oxidoreductase (EC 1.1.1.133, 1.1.1.134), encoded by DESAM_22056.
- dTDP-4-dehydro-6-deoxy-L-mannose(2-) <-> dTDP-4-dehydro-6-deoxy-alpha-D-glucose in the intracellular. dTDP-4-dehydro-6-deoxy-D-glucose 3,5-epimerase (EC 5.1.3.13), encoded by DESAM_10132.
- H2O + dTDP-4-dehydro-6-deoxy-alpha-D-glucose <-> dTDP-alpha-D-glucose in the intracellular. dTDPglucose 4,6-hydro-lyase (EC 4.2.1.46), encoded by DESAM_22057 or DESAM_22792.
- H(+) + diphosphate(3-) + dTDP-alpha-D-glucose <-> H(+) + dTTP(3-) + alpha-D-glucose 1-phosphate(2-) in the intracellular. dTTP:alpha-D-glucose-1-phosphate thymidylyltransferase (EC 2.7.7.24, 2.7.7.33), encoded by DESAM_22721.